A KEGG organism pathway
Organism: Nonlabens sp. MIC269 (Prokaryotes > Bacteria > Bacteroidota > Nonlabens)
Projected from a reference pathway through KEGG orthologs, so not all of it need apply to this organism.

## Reactions
- ADP-glucose => Amylose. ADP-glucose + Amylose <=> ADP + Amylose (R02421, EC 2.4.1.21). Catalysed by starch synthase: AAT17_06880.
- D-Glucose 1-phosphate <=> D-Glucose 6-phosphate (R08639, EC 5.4.2.2). Catalysed by phosphoglucomutase: AAT17_02890.
- beta-D-Glucose 1-phosphate <=> D-Glucose 6-phosphate (R11310, EC 5.4.2.6). Catalysed by beta-phosphoglucomutase: AAT17_09320.
- D-Glucose 6-phosphate <=> D-Fructose 6-phosphate (R00771, EC 5.3.1.9). Catalysed by glucose-6-phosphate isomerase: pgi (AAT17_05945).
- Starch <=> Dextrin + Maltose (R02112, EC 3.2.1.1, 3.2.1.133). Catalysed by alpha-amylase: AAT17_11200; cyclomaltodextrinase / maltogenic alpha-amylase / neopullulanase: AAT17_09335.
- Maltose => D-Glucose + beta-D-Glucose 1-phosphate. Maltose + Orthophosphate <=> D-Glucose + beta-D-Glucose 1-phosphate (R01555, EC 2.4.1.8). Catalysed by maltose phosphorylase: AAT17_09325.
- Cyclomaltodextrin => Maltodextrin. Cyclomaltodextrin + H2O <=> Maltodextrin (R03122, EC 3.2.1.54). Catalysed by cyclomaltodextrinase / maltogenic alpha-amylase / neopullulanase: AAT17_09335.
- Maltodextrin => Maltose. Maltodextrin + H2O <=> Maltose (R11262, EC 3.2.1.1, 3.2.1.133). Catalysed by alpha-amylase: AAT17_11200; cyclomaltodextrinase / maltogenic alpha-amylase / neopullulanase: AAT17_09335.
- D-Fructose => D-Fructose 6-phosphate. ATP + D-Fructose <=> ADP + D-Fructose 6-phosphate (R00760, EC 2.7.1.4). Catalysed by fructokinase: AAT17_08855.

Name of this pathway: Starch and sucrose metabolism - Nonlabens sp. MIC269
KEGG pathway nom00500
Class: Metabolism > Carbohydrate metabolism
